Reactions with no subsystem in Cytophaga hutchinsonii ATCC 33406 (part 1 of 2)
Subsystem of KBase model GCF_000014145.1, a genome-scale metabolic model of Cytophaga hutchinsonii ATCC 33406. It holds 204 reactions and 184 genes.

- ATP + CoA + fa6 → PPi + AMP + fa6coa in the cytosol. FACOAL160(ISO) (EC 6.2.1.3), encoded by CHU_RS17450.
- fa6coa + 1-isohexadecanoyl-sn-glycerol 3-phosphate → CoA + H+ + 1,2-diisohexadecanoyl-sn-glycerol 3-phosphate in the cytosol. isohexadecanoyl-1-acylglycerol-3-phosphate O-acyltransferase (EC 2.3.1.51), encoded by CHU_RS13755 and CHU_RS13095.
- CTP + 1,2-diisohexadecanoyl-sn-glycerol 3-phosphate ⇌ PPi + H+ + CDP-1,2-diisohexadecanoylglycerol in the cytosol. isohexadecanoyl-phosphatidate cytidylyltransferase (EC 2.7.7.41), encoded by CHU_RS01815.
- L-Serine + CDP-1,2-diisohexadecanoylglycerol → CMP + 2 H+ + Diisohexadecanoylphosphatidylserine in the cytosol. isohexadecanoyl-CDPdiacylglycerol-serine O-phosphatidyltransferase (EC 2.7.8.8), encoded by CHU_RS15765.
- 2 H+ + Diisohexadecanoylphosphatidylserine ⇌ CO2 + Diisohexadecanoylphosphatidylethanolamine in the cytosol. isohexadecanoyl-phosphatidylserine decarboxylase (EC 4.1.1.65), encoded by CHU_RS01810.
- Glycerol-3-phosphate + fa6coa → CoA + 1-isohexadecanoyl-sn-glycerol 3-phosphate in the cytosol. isohexadecanoyl-glycerol-3-phosphate O-acyltransferase (EC 2.3.1.15), encoded by CHU_RS07905 and CHU_RS15935.
- CoA + 2 H+ + 14-methyl-pentadecanoyl-ACP ⇌ fa6coa + ACP in the cytosol. 14-methyl-pentadecanoyl-ACP:[acyl-carrier-protein] transferase (EC 2.3.1.0), encoded by CHU_RS12005.
- CoA + Myristoyl-ACP ⇌ Myristoyl-CoA + ACP in the cytosol. [Acyl-carrier-protein] acetyltransferase, encoded by CHU_RS12005.
- Glycerol-3-phosphate + Myristoyl-CoA → CoA + 1-tetradecanoyl-sn-glycerol 3-phosphate in the cytosol. myristoyl-glycerol-3-phosphate O-acyltransferase (EC 2.3.1.15), encoded by CHU_RS07905 and CHU_RS15935.
- H+ + Myristoyl-CoA + 1-tetradecanoyl-sn-glycerol 3-phosphate → CoA + 1,2-ditetradecanoyl-sn-glycerol 3-phosphate in the cytosol. myristoyl-1-acylglycerol-3-phosphate O-acyltransferase (EC 2.3.1.51), encoded by CHU_RS13755 and CHU_RS13095.
- CoA + H+ + Octodecanoyl-ACP ⇌ strcoa + ACP in the cytosol. stearyl-ACP:[acyl-carrier-protein] transferase (EC 2.3.1.3), encoded by CHU_RS12005.
- H+ + strcoa + 1-octadecanoyl-sn-glycerol 3-phosphate → CoA + 1,2-dioctadecanoyl-sn-glycerol 3-phosphate in the cytosol. stearoyl-1-acylglycerol-3-phosphate O-acyltransferase (EC 2.3.1.51), encoded by CHU_RS13755 and CHU_RS13095.
- CoA + 2 H+ + 13-methyl-tetra-decanoyl-ACP ⇌ fa3coa + ACP in the cytosol. 13-methyl-tetra-decanoyl-ACP:[acyl-carrier-protein] transferase (EC 2.3.1.0), encoded by CHU_RS12005.
- Glycerol-3-phosphate + fa3coa → CoA + 1-isopentadecanoyl-sn-glycerol 3-phosphate in the cytosol. isopentadecanoyl-glycerol-3-phosphate O-acyltransferase (EC 2.3.1.15), encoded by CHU_RS07905 and CHU_RS15935.
- fa3coa + 1-isopentadecanoyl-sn-glycerol 3-phosphate → CoA + H+ + 1,2-diisopentadecanoyl-sn-glycerol 3-phosphate in the cytosol. isopentadecanoyl-1-acylglycerol-3-phosphate O-acyltransferase (EC 2.3.1.51), encoded by CHU_RS13755 and CHU_RS13095.
- CTP + 1,2-diisopentadecanoyl-sn-glycerol 3-phosphate ⇌ PPi + H+ + CDP-1,2-diisopentadecanoylglycerol in the cytosol. isopentadecanoyl-phosphatidate cytidylyltransferase (EC 2.7.7.41), encoded by CHU_RS01815.
- L-Serine + CDP-1,2-diisopentadecanoylglycerol → CMP + 2 H+ + Diisopentadecanoylphosphatidylserine in the cytosol. isopentadecanoyl-CDPdiacylglycerol-serine O-phosphatidyltransferase (EC 2.7.8.8), encoded by CHU_RS15765.
- 2 H+ + Diisopentadecanoylphosphatidylserine ⇌ CO2 + Diisopentadecanoylphosphatidylethanolamine in the cytosol. isopentadecanoyl-phosphatidylserine decarboxylase (EC 4.1.1.65), encoded by CHU_RS01810.
- 2-Methylbutyryl-CoA + ACP ⇌ CoA + H+ + 2-methylbutyryl-ACP in the cytosol. 2-methylbutanoyl-CoA:[acyl-carrier-protein] transferase (EC 2.3.1.0), encoded by CHU_RS12005.
- Malonyl-acyl-carrierprotein- + 2-methylbutyryl-ACP → CO2 + ACP + 4-methyl-3-oxo-hexanoyl-ACP in the cytosol. 4-methyl-3-oxo-hexanoyl-ACP:malonyl-[acyl-carrier-protein] C-acyltransferase (decarboxylating) (EC 2.3.1.0), encoded by CHU_RS01940 and CHU_RS13925 and CHU_RS06800 and CHU_RS07900 and CHU_RS09260 and CHU_RS07715 and CHU_RS10320 and CHU_RS10335.
- Isobutyryl-CoA + ACP ⇌ CoA + H+ + isobutyryl-ACP in the cytosol. 2-methylpropionyl-CoA:[acyl-carrier-protein] transferase (EC 2.3.1.0), encoded by CHU_RS12005.
- Malonyl-acyl-carrierprotein- + isobutyryl-ACP → CO2 + ACP + 4-methyl-3-oxo-pentanoyl-ACP in the cytosol. 2-methylpropionyl-ACP:malonyl-[acyl-carrier-protein] C-acyltransferase (decarboxylating) (EC 2.3.1.0), encoded by CHU_RS01940 and CHU_RS13925 and CHU_RS06800 and CHU_RS07900 and CHU_RS09260 and CHU_RS07715 and CHU_RS10320 and CHU_RS10335.
- CoA + 2 H+ + 14-methyl-hexa-decanoyl-ACP ⇌ fa12coa + ACP in the cytosol. 14-methyl-hexa-decanoyl-ACP:[acyl-carrier-protein] transferase (EC 2.3.1.0), encoded by CHU_RS12005.
- fa12coa + 1-anteisoheptadecanoyl-sn-glycerol 3-phosphate → CoA + H+ + 1,2-dianteisoheptadecanoyl-sn-glycerol 3-phosphate in the cytosol. anteisoheptadecanoyl-1-acylglycerol-3-phosphate O-acyltransferase (EC 2.3.1.51), encoded by CHU_RS13755 and CHU_RS13095.
- CTP + 1,2-dianteisoheptadecanoyl-sn-glycerol 3-phosphate ⇌ PPi + H+ + CDP-1,2-dianteisoheptadecanoylglycerol in the cytosol. anteisoheptadecanoyl-phosphatidate cytidylyltransferase (EC 2.7.7.41), encoded by CHU_RS01815.
- L-Serine + CDP-1,2-dianteisoheptadecanoylglycerol → CMP + 2 H+ + Dianteisoheptadecanoylphosphatidylserine in the cytosol. anteisoheptadecanoyl-CDPdiacylglycerol-serine O-phosphatidyltransferase (EC 2.7.8.8), encoded by CHU_RS15765.
- 2 H+ + Dianteisoheptadecanoylphosphatidylserine ⇌ CO2 + Dianteisoheptadecanoylphosphatidylethanolamine in the cytosol. anteisoheptadecanoyl-phosphatidylserine decarboxylase (EC 4.1.1.65), encoded by CHU_RS01810.
- 35.5403 H2O + 40.1102 ATP + 0.00309647 NAD + 0.00309647 NADP + 0.00309647 CoA + 0.00309647 FAD + 0.00309647 Pyridoxal phosphate + 0.00309647 S-Adenosyl-L-methionine + 0.219088 L-Glutamate + 0.00309647 Heme + 0.00309647 Mn2+ + 0.50987 Glycine + 0.00309647 Zn2+ + 0.427934 L-Alanine + 0.135407 GTP + 0.285438 L-Lysine + 0.200831 L-Aspartate + 0.00309647 GSH + 0.00309647 Sulfate + 0.246697 L-Arginine + 0.0841036 CTP + 0.219088 L-Glutamine + 0.179456 L-Serine + 0.00309647 TPP + 0.00309647 Cu2+ + 0.127801 L-Methionine + 0.0908319 UTP + 0.00309647 Ca2+ + 0.0472019 L-Tryptophan + 0.154519 L-Phenylalanine + 0.120677 L-Tyrosine + 0.0761465 L-Cysteine + 0.00309647 Tetrahydrofolate + 0.00309647 Cl- + 0.375389 L-Leucine + 0.0196116 dATP + 0.00309647 Putrescine + 0.0792636 L-Histidine + 0.184355 L-Proline + 0.200831 L-Asparagine + 0.00309647 Co2+ + 0.352233 L-Valine + 0.211073 L-Threonine + 0.00309647 Calomide + 0.00309647 10-Formyltetrahydrofolate + 0.00309647 K+ + 0.00309647 Riboflavin + 0.0124335 dGTP + 0.00309647 Mg + 0.00309647 Spermidine + 0.241799 L-Isoleucine + 0.00309647 5-Methyltetrahydrofolate + 0.0124335 dCTP + 0.0196116 TTP + 0.00309647 Siroheme + 0.0250106 Bactoprenyl diphosphate + 0.00309647 Fe2+ + 0.00309647 fe3 + 0.00309647 ACP + 0.00309647 2-Demethylmenaquinone 8 + 0.0250106 core oligosaccharide lipid A + 0.00309647 Menaquinone 8 + 0.010648 phosphatidylethanolamine dioctadecanoyl + 0.010648 Phosphatidylglycerol dioctadecanoyl + 0.00309647 Ubiquinone-8 + 0.0250106 Peptidoglycan polymer (n subunits) + 0.010648 Diisoheptadecanoylphosphatidylethanolamine + 0.010648 Dianteisoheptadecanoylphosphatidylethanolamine + 0.010648 Diisoheptadecanoylphosphatidylglycerol + 0.010648 Dianteisoheptadecanoylphosphatidylglycerol + 0.010648 Stearoylcardiolipin (B. subtilis) + 0.010648 Isoheptadecanoylcardiolipin (B. subtilis) + 0.010648 Anteisoheptadecanoylcardiolipin (B. subtilis) + Protein biosynthesis + DNA replication + RNA transcription → 40 ADP + 39.9969 Phosphate + 0.484608 PPi + 40 H+ + 0.00309647 Dimethylbenzimidazole + 0.00309647 Cobinamide + Biomass + 0.00309647 apo-ACP + 0.0250106 Peptidoglycan polymer (n-1 subunits) in the cytosol. GramNegativeBiomass auto biomass, no gene assigned.
- Undecaprenyl-diphospho-N-acetylmuramoyl--N-acetylglucosamine-L-ala-D-glu-meso-2-6-diaminopimeloyl-D-ala-D-ala + Peptidoglycan polymer (n-1 subunits) ⇌ Bactoprenyl diphosphate + Peptidoglycan polymer (n subunits) in the cytosol. Peptidoglycan subunit synthesis, encoded by CHU_RS00925 and CHU_RS15220 and CHU_RS09220.
- Glycerol-3-phosphate + CDP-1,2-dianteisoheptadecanoylglycerol → CMP + Dianteisoheptadecanoylphosphatidylglycerophosphate in the cytosol. anteisoheptadecanoyl-CDPdiacylglycerol:sn-glycerol-3-phosphate 3-phosphatidyltransferase (EC 2.7.8.5), no gene assigned.
- H2O + Dianteisoheptadecanoylphosphatidylglycerophosphate → Phosphate + H+ + Dianteisoheptadecanoylphosphatidylglycerol in the cytosol. anteisoheptadecanoyl-Phosphatidylglycerophosphate phosphohydrolase (EC 3.1.3.27), no gene assigned.
- 2 Dianteisoheptadecanoylphosphatidylglycerol ⇌ Glycerol + Anteisoheptadecanoylcardiolipin (B. subtilis) in the cytosol. anteisoheptadecanoyl-cardiolipin synthase, encoded by CHU_RS09210.
- 2 Phosphatidylglycerol dioctadecanoyl ⇌ Glycerol + Stearoylcardiolipin (B. subtilis) in the cytosol. stearoyl-cardiolipin synthase, encoded by CHU_RS09210.
- 2 Diisoheptadecanoylphosphatidylglycerol ⇌ Glycerol + Isoheptadecanoylcardiolipin (B. subtilis) in the cytosol. isoheptadecanoyl-cardiolipin synthase, encoded by CHU_RS09210.
- 2 Phosphatidylglycerol ditetradecanoyl ⇌ Glycerol + Myristoylcardiolipin (B. subtilis) in the cytosol. myristoyl-cardiolipin synthase, encoded by CHU_RS09210.
- 2 Diisohexadecanoylphosphatidylglycerol ⇌ Glycerol + Isohexadecanoylcardiolipin (B. subtilis) in the cytosol. isohexadecanoyl-cardiolipin synthase, encoded by CHU_RS09210.
- 2 Diisopentadecanoylphosphatidylglycerol ⇌ Glycerol + Isopentadecanoylcardiolipin (B. subtilis) in the cytosol. isopentadecanoyl-cardiolipin synthase, encoded by CHU_RS09210.
- 2 Phosphatidylglycerol dihexadecanoyl ⇌ Glycerol + Palmitoylcardiolipin (B. subtilis) in the cytosol. palmitoyl-cardiolipin synthase, encoded by CHU_RS09210.
- 2 Diisotetradecanoylphosphatidylglycerol ⇌ Glycerol + Isotetradecanoylcardiolipin (B. subtilis) in the cytosol. isotetradecanoyl-cardiolipin synthase, encoded by CHU_RS09210.
- 2 Dianteisopentadecanoylphosphatidylglycerol ⇌ Glycerol + Anteisopentadecanoylcardiolipin (B. subtilis) in the cytosol. anteisopentadecanoyl-cardiolipin synthase, encoded by CHU_RS09210.
- Glycerol-3-phosphate + fa12coa → CoA + 1-anteisoheptadecanoyl-sn-glycerol 3-phosphate in the cytosol. anteisoheptadecanoyl-glycerol-3-phosphate O-acyltransferase (EC 2.3.1.15), encoded by CHU_RS07905 and CHU_RS15935.
- CoA + 2 H+ + 12-methyl-tetra-decanoyl-ACP ⇌ fa4coa + ACP in the cytosol. 12-methyl-tetra-decanoyl-ACP:[acyl-carrier-protein] transferase (EC 2.3.1.0), encoded by CHU_RS12005.
- Glycerol-3-phosphate + fa4coa → CoA + 1-anteisopentadecanoyl-sn-glycerol 3-phosphate in the cytosol. anteisopentadecanoyl-glycerol-3-phosphate O-acyltransferase (EC 2.3.1.15), encoded by CHU_RS07905 and CHU_RS15935.
- fa4coa + 1-anteisopentadecanoyl-sn-glycerol 3-phosphate → CoA + H+ + 1,2-dianteisopentadecanoyl-sn-glycerol 3-phosphate in the cytosol. anteisopentadecanoyl-1-acylglycerol-3-phosphate O-acyltransferase (EC 2.3.1.51), encoded by CHU_RS13755 and CHU_RS13095.
- CTP + 1,2-dianteisopentadecanoyl-sn-glycerol 3-phosphate ⇌ PPi + H+ + CDP-1,2-dianteisopentadecanoylglycerol in the cytosol. anteisopentadecanoyl-phosphatidate cytidylyltransferase (EC 2.7.7.41), encoded by CHU_RS01815.
- L-Serine + CDP-1,2-dianteisopentadecanoylglycerol → CMP + 2 H+ + Dianteisopentadecanoylphosphatidylserine in the cytosol. anteisopentadecanoyl-CDPdiacylglycerol-serine O-phosphatidyltransferase (EC 2.7.8.8), encoded by CHU_RS15765.
- 2 H+ + Dianteisopentadecanoylphosphatidylserine ⇌ CO2 + Dianteisopentadecanoylphosphatidylethanolamine in the cytosol. anteisopentadecanoyl-phosphatidylserine decarboxylase (EC 4.1.1.65), encoded by CHU_RS01810.
- CoA + 2 H+ + 12-methyl-tridecanoyl-ACP ⇌ fa1coa + ACP in the cytosol. 12-methyl-tridecanoyl-ACP:[acyl-carrier-protein] transferase (EC 2.3.1.0), encoded by CHU_RS12005.
- fa1coa + 1-isotetradecanoyl-sn-glycerol 3-phosphate → CoA + H+ + 1,2-diisotetradecanoyl-sn-glycerol 3-phosphate in the cytosol. isotetradecanoyl-1-acylglycerol-3-phosphate O-acyltransferase (EC 2.3.1.51), encoded by CHU_RS13755 and CHU_RS13095.
- CTP + 1,2-diisotetradecanoyl-sn-glycerol 3-phosphate ⇌ PPi + H+ + CDP-1,2-diisotetradecanoylglycerol in the cytosol. isotetradecanoyl-phosphatidate cytidylyltransferase (EC 2.7.7.41), encoded by CHU_RS01815.
- L-Serine + CDP-1,2-diisotetradecanoylglycerol → CMP + 2 H+ + Diisotetradecanoylphosphatidylserine in the cytosol. isotetradecanoyl-CDPdiacylglycerol-serine O-phosphatidyltransferase (EC 2.7.8.8), encoded by CHU_RS15765.
- 2 H+ + Diisotetradecanoylphosphatidylserine ⇌ CO2 + Diisotetradecanoylphosphatidylethanolamine in the cytosol. isotetradecanoyl-phosphatidylserine decarboxylase (EC 4.1.1.65), encoded by CHU_RS01810.
- Glycerol-3-phosphate + fa1coa → CoA + 1-isotetradecanoyl-sn-glycerol 3-phosphate in the cytosol. isotetradecanoyl-glycerol-3-phosphate O-acyltransferase (EC 2.3.1.15), encoded by CHU_RS07905 and CHU_RS15935.
- CoA + 2 H+ + 15-methyl-hexa-decanoyl-ACP ⇌ fa11coa + ACP in the cytosol. 15-methyl-hexa-decanoyl-ACP:[acyl-carrier-protein] transferase (EC 2.3.1.0), encoded by CHU_RS12005.
- Glycerol-3-phosphate + fa11coa → CoA + 1-isoheptadecanoyl-sn-glycerol 3-phosphate in the cytosol. isoheptadecanoyl-glycerol-3-phosphate O-acyltransferase (EC 2.3.1.15), encoded by CHU_RS07905 and CHU_RS15935.
- fa11coa + 1-isoheptadecanoyl-sn-glycerol 3-phosphate → CoA + H+ + 1,2-diisoheptadecanoyl-sn-glycerol 3-phosphate in the cytosol. isoheptadecanoyl-1-acylglycerol-3-phosphate O-acyltransferase (EC 2.3.1.51), encoded by CHU_RS13755 and CHU_RS13095.
- CTP + 1,2-diisoheptadecanoyl-sn-glycerol 3-phosphate ⇌ PPi + H+ + CDP-1,2-diisoheptadecanoylglycerol in the cytosol. isoheptadecanoyl-phosphatidate cytidylyltransferase (EC 2.7.7.41), encoded by CHU_RS01815.
- L-Serine + CDP-1,2-diisoheptadecanoylglycerol → CMP + 2 H+ + Diisoheptadecanoylphosphatidylserine in the cytosol. isoheptadecanoyl-CDPdiacylglycerol-serine O-phosphatidyltransferase (EC 2.7.8.8), encoded by CHU_RS15765.
- 2 H+ + Diisoheptadecanoylphosphatidylserine ⇌ CO2 + Diisoheptadecanoylphosphatidylethanolamine in the cytosol. isoheptadecanoyl-phosphatidylserine decarboxylase (EC 4.1.1.65), encoded by CHU_RS01810.
- Glycerol-3-phosphate + CDP-1,2-diisoheptadecanoylglycerol → CMP + Diisoheptadecanoylphosphatidylglycerophosphate in the cytosol. isoheptadecanoyl-CDPdiacylglycerol:sn-glycerol-3-phosphate 3-phosphatidyltransferase (EC 2.7.8.5), no gene assigned.
- H2O + Diisoheptadecanoylphosphatidylglycerophosphate → Phosphate + H+ + Diisoheptadecanoylphosphatidylglycerol in the cytosol. isoheptadecanoyl-Phosphatidylglycerophosphate phosphohydrolase (EC 3.1.3.27), no gene assigned.
- Isovaleryl-CoA + ACP ⇌ CoA + H+ + isovaleryl-ACP in the cytosol. 3-methylbutanoyl-CoA:[acyl-carrier-protein] transferase (EC 2.3.1.0), encoded by CHU_RS12005.
- Malonyl-acyl-carrierprotein- + isovaleryl-ACP → CO2 + ACP + 5-methyl-3-oxo-hexanoyl-ACP in the cytosol. 3-methylbutanoyl-ACP:malonyl-[acyl-carrier-protein] C-acyltransferase (decarboxylating) (EC 2.3.1.0), encoded by CHU_RS01940 and CHU_RS13925 and CHU_RS06800 and CHU_RS07900 and CHU_RS09260 and CHU_RS07715 and CHU_RS10320 and CHU_RS10335.
- NADPH + H+ + 5-methyl-3-oxo-hexanoyl-ACP ⇌ NADP + 5-methyl-3-hydroxy-hexanoyl-ACP in the cytosol. 5-methyl-3-oxo-hexanoyl-ACP:NADP+ oxidoreductase (EC 1.1.1.0), encoded by CHU_RS10330 and CHU_RS01665 and CHU_RS10315 and CHU_RS10360 and CHU_RS05300 and CHU_RS01935.
- 5-methyl-3-hydroxy-hexanoyl-ACP → H2O + 5-methyl-trans-hex-2-enoyl-ACP in the cytosol. 5-methyl-3-hydroxy-hexanoyl-ACP hydro-lyase (EC 4.2.1.0), no gene assigned.
- NADH + H+ + 5-methyl-trans-hex-2-enoyl-ACP → NAD + 5-methyl-hexanoyl-ACP in the cytosol. 5-methyl-trans-hex-2-enoyl-ACP:NAD+ oxidoreductase (A-specific) (EC 1.3.1.0), encoded by CHU_RS14635 and CHU_RS05325.
- Malonyl-acyl-carrierprotein- + 5-methyl-hexanoyl-ACP → CO2 + ACP + 7-methyl-3-oxo-octanoyl-ACP in the cytosol. 5-methyl-hexanoyl-ACP:malonyl-[acyl-carrier-protein] C-acyltransferase (decarboxylating) (EC 2.3.1.0), encoded by CHU_RS01940 and CHU_RS13925 and CHU_RS06800 and CHU_RS07900 and CHU_RS09260 and CHU_RS07715 and CHU_RS10320 and CHU_RS10335.
- NADPH + H+ + 7-methyl-3-oxo-octanoyl-ACP ⇌ NADP + 7-methyl-3-hydroxy-octanoyl-ACP in the cytosol. 7-methyl-3-oxo-octanoyl-ACP:NADP+ oxidoreductase (EC 1.1.1.0), encoded by CHU_RS10330 and CHU_RS01665 and CHU_RS05300 and CHU_RS10315 and CHU_RS10360 and CHU_RS01935.
- 7-methyl-3-hydroxy-octanoyl-ACP → H2O + 7-methyl-trans-oct-2-enoyl-ACP in the cytosol. 7-methyl-3-hydroxy-octanoyl-ACP hydro-lyase (EC 4.2.1.0), no gene assigned.
- NADH + H+ + 7-methyl-trans-oct-2-enoyl-ACP → NAD + 7-methyl-octanoyl-ACP in the cytosol. 7-methyl-trans-oct-2-enoyl-ACP:NAD+ oxidoreductase (A-specific) (EC 1.3.1.0), encoded by CHU_RS14635 and CHU_RS05325.
- Malonyl-acyl-carrierprotein- + 7-methyl-octanoyl-ACP → CO2 + ACP + 9-methyl-3-oxo-decanoyl-ACP in the cytosol. 7-methyl-octanoyl-ACP:malonyl-[acyl-carrier-protein] C-acyltransferase (decarboxylating) (EC 2.3.1.0), encoded by CHU_RS01940 and CHU_RS13925 and CHU_RS06800 and CHU_RS07900 and CHU_RS09260 and CHU_RS07715 and CHU_RS10320 and CHU_RS10335.
- NADPH + H+ + 9-methyl-3-oxo-decanoyl-ACP ⇌ NADP + 9-methyl-3-hydroxy-decanoyl-ACP in the cytosol. 9-methyl-3-oxo-decanoyl-ACP:NADP+ oxidoreductase (EC 1.1.1.0), encoded by CHU_RS10330 and CHU_RS01665 and CHU_RS10315 and CHU_RS10360 and CHU_RS05300 and CHU_RS01935.
- 9-methyl-3-hydroxy-decanoyl-ACP → H2O + 9-methyl-trans-dec-2-enoyl-ACP in the cytosol. 9-methyl-3-hydroxy-decanoyl-ACP hydro-lyase (EC 4.2.1.0), no gene assigned.
- NADH + H+ + 9-methyl-trans-dec-2-enoyl-ACP → NAD + 9-methyl-decanoyl-ACP in the cytosol. 9-methyl-trans-dec-2-enoyl-ACP:NAD+ oxidoreductase (A-specific) (EC 1.3.1.0), encoded by CHU_RS14635 and CHU_RS05325.
- Malonyl-acyl-carrierprotein- + 9-methyl-decanoyl-ACP → CO2 + ACP + 11-methyl-3-oxo-dodecanoyl-ACP in the cytosol. 9-methyl-decanoyl-ACP:malonyl-[acyl-carrier-protein] C-acyltransferase (decarboxylating) (EC 2.3.1.0), encoded by CHU_RS01940 and CHU_RS13925 and CHU_RS06800 and CHU_RS07900 and CHU_RS09260 and CHU_RS07715 and CHU_RS10320 and CHU_RS10335.
- NADPH + H+ + 11-methyl-3-oxo-dodecanoyl-ACP ⇌ NADP + 11-methyl-3-hydroxy-dodecanoyl-ACP in the cytosol. 11-methyl-3-oxo-dodecanoyl-ACP:NADP+ oxidoreductase (EC 1.1.1.0), encoded by CHU_RS10330 and CHU_RS01665 and CHU_RS10315 and CHU_RS10360 and CHU_RS05300 and CHU_RS01935.
- 11-methyl-3-hydroxy-dodecanoyl-ACP → H2O + 11-methyl-trans-dodec-2-enoyl-ACP in the cytosol. 11-methyl-3-hydroxy-dodecanoyl-ACP hydro-lyase (EC 4.2.1.0), no gene assigned.
- NADH + H+ + 11-methyl-trans-dodec-2-enoyl-ACP → NAD + 11-methyl-dodecanoyl-ACP in the cytosol. 11-methyl-trans-dodec-2-enoyl-ACP:NAD+ oxidoreductase (A-specific) (EC 1.3.1.0), encoded by CHU_RS14635 and CHU_RS05325.
- Malonyl-acyl-carrierprotein- + 11-methyl-dodecanoyl-ACP → CO2 + ACP + 13-methyl-3-oxo-tetra-decanoyl-ACP in the cytosol. 11-methyl-dodecanoyl-ACP:malonyl-[acyl-carrier-protein] C-acyltransferase (decarboxylating) (EC 2.3.1.0), encoded by CHU_RS01940 and CHU_RS13925 and CHU_RS06800 and CHU_RS07900 and CHU_RS09260 and CHU_RS07715 and CHU_RS10320 and CHU_RS10335.
- NADPH + H+ + 13-methyl-3-oxo-tetra-decanoyl-ACP ⇌ NADP + 13-methyl-3-hydroxy-tetra-decanoyl-ACP in the cytosol. 13-methyl-3-oxo-tetra-decanoyl-ACP:NADP+ oxidoreductase (EC 1.1.1.0), encoded by CHU_RS10330 and CHU_RS01665 and CHU_RS10315 and CHU_RS10360 and CHU_RS05300 and CHU_RS01935.
- 13-methyl-3-hydroxy-tetra-decanoyl-ACP → H2O + 13-methyl-trans-tetra-dec-2-enoyl-ACP in the cytosol. 13-methyl-3-hydroxy-tetra-decanoyl-ACP hydro-lyase (EC 4.2.1.0), no gene assigned.
- NADH + H+ + 13-methyl-trans-tetra-dec-2-enoyl-ACP → NAD + 13-methyl-tetra-decanoyl-ACP in the cytosol. 13-methyl-trans-tetra-dec-2-enoyl-ACP:NAD+ oxidoreductase (A-specific) (EC 1.3.1.0), encoded by CHU_RS14635 and CHU_RS05325.
- Malonyl-acyl-carrierprotein- + 13-methyl-tetra-decanoyl-ACP → CO2 + ACP + 15-methyl-3-oxo-hexa-decanoyl-ACP in the cytosol. 13-methyl-tetra-decanoyl-ACP:malonyl-[acyl-carrier-protein] C-acyltransferase (decarboxylating) (EC 2.3.1.0), encoded by CHU_RS01940 and CHU_RS13925 and CHU_RS06800 and CHU_RS07900 and CHU_RS09260 and CHU_RS07715 and CHU_RS10320 and CHU_RS10335.
- NADPH + H+ + 15-methyl-3-oxo-hexa-decanoyl-ACP ⇌ NADP + 15-methyl-3-hydroxy-hexa-decanoyl-ACP in the cytosol. 15-methyl-3-oxo-hexa-decanoyl-ACP:NADP+ oxidoreductase (EC 1.1.1.0), encoded by CHU_RS10330 and CHU_RS01665 and CHU_RS05300 and CHU_RS10315 and CHU_RS10360 and CHU_RS01935.
- 15-methyl-3-hydroxy-hexa-decanoyl-ACP → H2O + 15-methyl-trans-hexa-dec-2-enoyl-ACP in the cytosol. 15-methyl-3-hydroxy-hexa-decanoyl-ACP hydro-lyase (EC 4.2.1.0), no gene assigned.
- NADH + H+ + 15-methyl-trans-hexa-dec-2-enoyl-ACP → NAD + 15-methyl-hexa-decanoyl-ACP in the cytosol. 15-methyl-trans-hexa-dec-2-enoyl-ACP:NAD+ oxidoreductase (A-specific) (EC 1.3.1.0), encoded by CHU_RS14635 and CHU_RS05325.
- NADPH + H+ + 4-methyl-3-oxo-pentanoyl-ACP ⇌ NADP + 4-methyl-3-hydroxy-pentanoyl-ACP in the cytosol. 4-methyl-3-oxo-pentanoyl-ACP:NADP+ oxidoreductase (EC 1.1.1.0), encoded by CHU_RS10330 and CHU_RS01665 and CHU_RS05300 and CHU_RS10315 and CHU_RS10360 and CHU_RS01935.
- NADPH + H+ + 4-methyl-3-oxo-hexanoyl-ACP ⇌ NADP + 4-methyl-3-hydroxy-hexanoyl-ACP in the cytosol. 4-methyl-3-oxo-hexanoyl-ACP:NADP+ oxidoreductase (EC 1.1.1.0), encoded by CHU_RS10330 and CHU_RS01665 and CHU_RS10315 and CHU_RS10360 and CHU_RS05300 and CHU_RS01935.
- 4-methyl-3-hydroxy-hexanoyl-ACP → H2O + 4-methyl-trans-hex-2-enoyl-ACP in the cytosol. 4-methyl-3-hydroxy-hexanoyl-ACP hydro-lyase (EC 4.2.1.0), no gene assigned.
- NADH + H+ + 4-methyl-trans-hex-2-enoyl-ACP → NAD + 4-methyl-hexanoyl-ACP in the cytosol. 4-methyl-trans-hex-2-enoyl-ACP:NAD+ oxidoreductase (A-specific) (EC 1.3.1.0), encoded by CHU_RS14635 and CHU_RS05325.
- Malonyl-acyl-carrierprotein- + 4-methyl-hexanoyl-ACP → CO2 + ACP + 6-methyl-3-oxo-octanoyl-ACP in the cytosol. 4-methyl-hexanoyl-ACP:malonyl-[acyl-carrier-protein] C-acyltransferase (decarboxylating) (EC 2.3.1.0), encoded by CHU_RS01940 and CHU_RS13925 and CHU_RS06800 and CHU_RS07900 and CHU_RS09260 and CHU_RS07715 and CHU_RS10320 and CHU_RS10335.
- NADPH + H+ + 6-methyl-3-oxo-octanoyl-ACP ⇌ NADP + 6-methyl-3-hydroxy-octanoyl-ACP in the cytosol. 6-methyl-3-oxo-octanoyl-ACP:NADP+ oxidoreductase (EC 1.1.1.0), encoded by CHU_RS10330 and CHU_RS01665 and CHU_RS10315 and CHU_RS10360 and CHU_RS05300 and CHU_RS01935.
- 6-methyl-3-hydroxy-octanoyl-ACP → H2O + 6-methyl-trans-oct-2-enoyl-ACP in the cytosol. 6-methyl-3-hydroxy-octanoyl-ACP hydro-lyase (EC 4.2.1.0), no gene assigned.
- NADH + H+ + 6-methyl-trans-oct-2-enoyl-ACP → NAD + 6-methyl-octanoyl-ACP in the cytosol. 6-methyl-trans-oct-2-enoyl-ACP:NAD+ oxidoreductase (A-specific) (EC 1.3.1.0), encoded by CHU_RS14635 and CHU_RS05325.
- Malonyl-acyl-carrierprotein- + 6-methyl-octanoyl-ACP → CO2 + ACP + 8-methyl-3-oxo-decanoyl-ACP in the cytosol. 6-methyl-octanoyl-ACP:malonyl-[acyl-carrier-protein] C-acyltransferase (decarboxylating) (EC 2.3.1.0), encoded by CHU_RS01940 and CHU_RS13925 and CHU_RS06800 and CHU_RS07900 and CHU_RS09260 and CHU_RS07715 and CHU_RS10320 and CHU_RS10335.
- NADPH + H+ + 8-methyl-3-oxo-decanoyl-ACP ⇌ NADP + 8-methyl-3-hydroxy-decanoyl-ACP in the cytosol. 8-methyl-3-oxo-decanoyl-ACP:NADP+ oxidoreductase (EC 1.1.1.0), encoded by CHU_RS10330 and CHU_RS01665 and CHU_RS10315 and CHU_RS10360 and CHU_RS05300 and CHU_RS01935.